Genome-scale model of Yarrowia lipolytica W29 (yhong075-sketch/iyali26_gem): Reactions with no subsystem (part 7 of 12)
Organism: Yarrowia lipolytica
1245 reactions and 61 genes.

reaction | equation | compartment | EC | gene rule | PMID
UL_R1787_SN1__myristoyl__SN2__oleoyl: phosphatidylethanolamine transport, ER membrane-lipid particle (strict sn state) | phosphatidylethanolamine (myristoyl, oleoyl) [ER membrane] <-> phosphatidylethanolamine (myristoyl, oleoyl) [lipid particle] | several | - | - | -
UL_R1835_SN1__myristoyl__SN2__oleoyl: phosphatidylethanolamine methyltransferase (strict sn state) | S-adenosyl-L-methionine + phosphatidylethanolamine (myristoyl, oleoyl) -> phosphatidyl-N-methylethanolamine (myristoyl, oleoyl) + H+_p+1 + S-adenosyl-L-homocysteine | ER membrane | 2.1.1.17 | COBRAProtein930 [YALI1E07347g] | -
UL_R1845_SN1__myristoyl__SN2__oleoyl: phospholipid methyltransferase (strict sn state) | S-adenosyl-L-methionine + phosphatidyl-N-methylethanolamine (myristoyl, oleoyl) -> phosphatidyl-N,N-dimethylethanolamine (myristoyl, oleoyl) + H+_p+1 + S-adenosyl-L-homocysteine | ER membrane | 2.1.1.71 | COBRAProtein938 [YALI1E15432g] | -
UL_R1844_SN1__myristoyl__SN2__oleoyl: phospholipid methyltransferase (strict sn state) | S-adenosyl-L-methionine + phosphatidyl-N,N-dimethylethanolamine (myristoyl, oleoyl) -> phosphatidylcholine (myristoyl, oleoyl) + H+_p+1 + S-adenosyl-L-homocysteine | ER membrane | 2.1.1.71 | COBRAProtein938 [YALI1E15432g] | -
UL_R1786_SN1__myristoyl__SN2__oleoyl: phosphatidylcholine transport, ER membrane-lipid particle (strict sn state) | phosphatidylcholine (myristoyl, oleoyl) [ER membrane] <-> phosphatidylcholine (myristoyl, oleoyl) [lipid particle] | several | - | - | -
UL_R1841_SN1__myristoyl__SN2__stearoyl: PS synthase (strict sn state) | CDP-diacylglycerol (myristoyl, stearoyl) + L-serine -> phosphatidylserine (myristoyl, stearoyl) + H+_p+1 + CMP | ER membrane | 2.7.8.8 | YALI1_D10930g [YALI1D10930g] | -
UL_R1792_SN1__myristoyl__SN2__stearoyl: phosphatidyl-L-serine transport, ER membrane-mitochondrial membrane (strict sn state) | phosphatidylserine (myristoyl, stearoyl) [ER membrane] <-> phosphatidylserine (myristoyl, stearoyl) [mitochondrial membrane] | several | - | - | -
UL_R629_SN1__myristoyl__SN2__stearoyl: phosphatidylserine decarboxylase (strict sn state) | H+_p+1 + phosphatidylserine (myristoyl, stearoyl) -> phosphatidylethanolamine (myristoyl, stearoyl) + CO2 | mitochondrial membrane | - | YALI1_D27274g [YALI1D27274g] | -
UL_R1793_SN1__myristoyl__SN2__stearoyl: phosphatidylethanolamine transport, mitochondrial membrane-ER membrane (strict sn state) | phosphatidylethanolamine (myristoyl, stearoyl) [mitochondrial membrane] <-> phosphatidylethanolamine (myristoyl, stearoyl) [ER membrane] | several | - | - | -
UL_R1787_SN1__myristoyl__SN2__stearoyl: phosphatidylethanolamine transport, ER membrane-lipid particle (strict sn state) | phosphatidylethanolamine (myristoyl, stearoyl) [ER membrane] <-> phosphatidylethanolamine (myristoyl, stearoyl) [lipid particle] | several | - | - | -
UL_R1835_SN1__myristoyl__SN2__stearoyl: phosphatidylethanolamine methyltransferase (strict sn state) | S-adenosyl-L-methionine + phosphatidylethanolamine (myristoyl, stearoyl) -> phosphatidyl-N-methylethanolamine (myristoyl, stearoyl) + H+_p+1 + S-adenosyl-L-homocysteine | ER membrane | 2.1.1.17 | COBRAProtein930 [YALI1E07347g] | -
UL_R1845_SN1__myristoyl__SN2__stearoyl: phospholipid methyltransferase (strict sn state) | S-adenosyl-L-methionine + phosphatidyl-N-methylethanolamine (myristoyl, stearoyl) -> phosphatidyl-N,N-dimethylethanolamine (myristoyl, stearoyl) + H+_p+1 + S-adenosyl-L-homocysteine | ER membrane | 2.1.1.71 | COBRAProtein938 [YALI1E15432g] | -
UL_R1844_SN1__myristoyl__SN2__stearoyl: phospholipid methyltransferase (strict sn state) | S-adenosyl-L-methionine + phosphatidyl-N,N-dimethylethanolamine (myristoyl, stearoyl) -> phosphatidylcholine (myristoyl, stearoyl) + H+_p+1 + S-adenosyl-L-homocysteine | ER membrane | 2.1.1.71 | COBRAProtein938 [YALI1E15432g] | -
UL_R1786_SN1__myristoyl__SN2__stearoyl: phosphatidylcholine transport, ER membrane-lipid particle (strict sn state) | phosphatidylcholine (myristoyl, stearoyl) [ER membrane] <-> phosphatidylcholine (myristoyl, stearoyl) [lipid particle] | several | - | - | -
UL_R1841_SN1__myristoyl__SN2__palmitoleoyl: PS synthase (strict sn state) | CDP-diacylglycerol (myristoyl, palmitoleoyl) + L-serine -> phosphatidylserine (myristoyl, palmitoleoyl) + H+_p+1 + CMP | ER membrane | 2.7.8.8 | YALI1_D10930g [YALI1D10930g] | -
UL_R1792_SN1__myristoyl__SN2__palmitoleoyl: phosphatidyl-L-serine transport, ER membrane-mitochondrial membrane (strict sn state) | phosphatidylserine (myristoyl, palmitoleoyl) [ER membrane] <-> phosphatidylserine (myristoyl, palmitoleoyl) [mitochondrial membrane] | several | - | - | -
UL_R629_SN1__myristoyl__SN2__palmitoleoyl: phosphatidylserine decarboxylase (strict sn state) | H+_p+1 + phosphatidylserine (myristoyl, palmitoleoyl) -> phosphatidylethanolamine (myristoyl, palmitoleoyl) + CO2 | mitochondrial membrane | - | YALI1_D27274g [YALI1D27274g] | -
UL_R1793_SN1__myristoyl__SN2__palmitoleoyl: phosphatidylethanolamine transport, mitochondrial membrane-ER membrane (strict sn state) | phosphatidylethanolamine (myristoyl, palmitoleoyl) [mitochondrial membrane] <-> phosphatidylethanolamine (myristoyl, palmitoleoyl) [ER membrane] | several | - | - | -
UL_R1787_SN1__myristoyl__SN2__palmitoleoyl: phosphatidylethanolamine transport, ER membrane-lipid particle (strict sn state) | phosphatidylethanolamine (myristoyl, palmitoleoyl) [ER membrane] <-> phosphatidylethanolamine (myristoyl, palmitoleoyl) [lipid particle] | several | - | - | -
UL_R1835_SN1__myristoyl__SN2__palmitoleoyl: phosphatidylethanolamine methyltransferase (strict sn state) | S-adenosyl-L-methionine + phosphatidylethanolamine (myristoyl, palmitoleoyl) -> phosphatidyl-N-methylethanolamine (myristoyl, palmitoleoyl) + H+_p+1 + S-adenosyl-L-homocysteine | ER membrane | 2.1.1.17 | COBRAProtein930 [YALI1E07347g] | -
UL_R1845_SN1__myristoyl__SN2__palmitoleoyl: phospholipid methyltransferase (strict sn state) | S-adenosyl-L-methionine + phosphatidyl-N-methylethanolamine (myristoyl, palmitoleoyl) -> phosphatidyl-N,N-dimethylethanolamine (myristoyl, palmitoleoyl) + H+_p+1 + S-adenosyl-L-homocysteine | ER membrane | 2.1.1.71 | COBRAProtein938 [YALI1E15432g] | -
UL_R1844_SN1__myristoyl__SN2__palmitoleoyl: phospholipid methyltransferase (strict sn state) | S-adenosyl-L-methionine + phosphatidyl-N,N-dimethylethanolamine (myristoyl, palmitoleoyl) -> phosphatidylcholine (myristoyl, palmitoleoyl) + H+_p+1 + S-adenosyl-L-homocysteine | ER membrane | 2.1.1.71 | COBRAProtein938 [YALI1E15432g] | -
UL_R1786_SN1__myristoyl__SN2__palmitoleoyl: phosphatidylcholine transport, ER membrane-lipid particle (strict sn state) | phosphatidylcholine (myristoyl, palmitoleoyl) [ER membrane] <-> phosphatidylcholine (myristoyl, palmitoleoyl) [lipid particle] | several | - | - | -
UL_R1841_SN1__myristoyl__SN2__palmitoyl: PS synthase (strict sn state) | CDP-diacylglycerol (myristoyl, palmitoyl) + L-serine -> phosphatidylserine (myristoyl, palmitoyl) + H+_p+1 + CMP | ER membrane | 2.7.8.8 | YALI1_D10930g [YALI1D10930g] | -
UL_R1792_SN1__myristoyl__SN2__palmitoyl: phosphatidyl-L-serine transport, ER membrane-mitochondrial membrane (strict sn state) | phosphatidylserine (myristoyl, palmitoyl) [ER membrane] <-> phosphatidylserine (myristoyl, palmitoyl) [mitochondrial membrane] | several | - | - | -
UL_R629_SN1__myristoyl__SN2__palmitoyl: phosphatidylserine decarboxylase (strict sn state) | H+_p+1 + phosphatidylserine (myristoyl, palmitoyl) -> phosphatidylethanolamine (myristoyl, palmitoyl) + CO2 | mitochondrial membrane | - | YALI1_D27274g [YALI1D27274g] | -
UL_R1793_SN1__myristoyl__SN2__palmitoyl: phosphatidylethanolamine transport, mitochondrial membrane-ER membrane (strict sn state) | phosphatidylethanolamine (myristoyl, palmitoyl) [mitochondrial membrane] <-> phosphatidylethanolamine (myristoyl, palmitoyl) [ER membrane] | several | - | - | -
UL_R1787_SN1__myristoyl__SN2__palmitoyl: phosphatidylethanolamine transport, ER membrane-lipid particle (strict sn state) | phosphatidylethanolamine (myristoyl, palmitoyl) [ER membrane] <-> phosphatidylethanolamine (myristoyl, palmitoyl) [lipid particle] | several | - | - | -
UL_R1835_SN1__myristoyl__SN2__palmitoyl: phosphatidylethanolamine methyltransferase (strict sn state) | S-adenosyl-L-methionine + phosphatidylethanolamine (myristoyl, palmitoyl) -> phosphatidyl-N-methylethanolamine (myristoyl, palmitoyl) + H+_p+1 + S-adenosyl-L-homocysteine | ER membrane | 2.1.1.17 | COBRAProtein930 [YALI1E07347g] | -
UL_R1845_SN1__myristoyl__SN2__palmitoyl: phospholipid methyltransferase (strict sn state) | S-adenosyl-L-methionine + phosphatidyl-N-methylethanolamine (myristoyl, palmitoyl) -> phosphatidyl-N,N-dimethylethanolamine (myristoyl, palmitoyl) + H+_p+1 + S-adenosyl-L-homocysteine | ER membrane | 2.1.1.71 | COBRAProtein938 [YALI1E15432g] | -
UL_R1844_SN1__myristoyl__SN2__palmitoyl: phospholipid methyltransferase (strict sn state) | S-adenosyl-L-methionine + phosphatidyl-N,N-dimethylethanolamine (myristoyl, palmitoyl) -> phosphatidylcholine (myristoyl, palmitoyl) + H+_p+1 + S-adenosyl-L-homocysteine | ER membrane | 2.1.1.71 | COBRAProtein938 [YALI1E15432g] | -
UL_R1786_SN1__myristoyl__SN2__palmitoyl: phosphatidylcholine transport, ER membrane-lipid particle (strict sn state) | phosphatidylcholine (myristoyl, palmitoyl) [ER membrane] <-> phosphatidylcholine (myristoyl, palmitoyl) [lipid particle] | several | - | - | -
UL_R1841_SN1__myristoyl__SN2__myristoyl: PS synthase (strict sn state) | CDP-diacylglycerol (myristoyl, myristoyl) + L-serine -> phosphatidylserine (myristoyl, myristoyl) + H+_p+1 + CMP | ER membrane | 2.7.8.8 | YALI1_D10930g [YALI1D10930g] | -
UL_R1792_SN1__myristoyl__SN2__myristoyl: phosphatidyl-L-serine transport, ER membrane-mitochondrial membrane (strict sn state) | phosphatidylserine (myristoyl, myristoyl) [ER membrane] <-> phosphatidylserine (myristoyl, myristoyl) [mitochondrial membrane] | several | - | - | -
UL_R629_SN1__myristoyl__SN2__myristoyl: phosphatidylserine decarboxylase (strict sn state) | H+_p+1 + phosphatidylserine (myristoyl, myristoyl) -> phosphatidylethanolamine (myristoyl, myristoyl) + CO2 | mitochondrial membrane | - | YALI1_D27274g [YALI1D27274g] | -
UL_R1793_SN1__myristoyl__SN2__myristoyl: phosphatidylethanolamine transport, mitochondrial membrane-ER membrane (strict sn state) | phosphatidylethanolamine (myristoyl, myristoyl) [mitochondrial membrane] <-> phosphatidylethanolamine (myristoyl, myristoyl) [ER membrane] | several | - | - | -
UL_R1787_SN1__myristoyl__SN2__myristoyl: phosphatidylethanolamine transport, ER membrane-lipid particle (strict sn state) | phosphatidylethanolamine (myristoyl, myristoyl) [ER membrane] <-> phosphatidylethanolamine (myristoyl, myristoyl) [lipid particle] | several | - | - | -
UL_R1835_SN1__myristoyl__SN2__myristoyl: phosphatidylethanolamine methyltransferase (strict sn state) | S-adenosyl-L-methionine + phosphatidylethanolamine (myristoyl, myristoyl) -> phosphatidyl-N-methylethanolamine (myristoyl, myristoyl) + H+_p+1 + S-adenosyl-L-homocysteine | ER membrane | 2.1.1.17 | COBRAProtein930 [YALI1E07347g] | -
UL_R1845_SN1__myristoyl__SN2__myristoyl: phospholipid methyltransferase (strict sn state) | S-adenosyl-L-methionine + phosphatidyl-N-methylethanolamine (myristoyl, myristoyl) -> phosphatidyl-N,N-dimethylethanolamine (myristoyl, myristoyl) + H+_p+1 + S-adenosyl-L-homocysteine | ER membrane | 2.1.1.71 | COBRAProtein938 [YALI1E15432g] | -
UL_R1844_SN1__myristoyl__SN2__myristoyl: phospholipid methyltransferase (strict sn state) | S-adenosyl-L-methionine + phosphatidyl-N,N-dimethylethanolamine (myristoyl, myristoyl) -> phosphatidylcholine (myristoyl, myristoyl) + H+_p+1 + S-adenosyl-L-homocysteine | ER membrane | 2.1.1.71 | COBRAProtein938 [YALI1E15432g] | -
UL_R1786_SN1__myristoyl__SN2__myristoyl: phosphatidylcholine transport, ER membrane-lipid particle (strict sn state) | phosphatidylcholine (myristoyl, myristoyl) [ER membrane] <-> phosphatidylcholine (myristoyl, myristoyl) [lipid particle] | several | - | - | -
UL_R1841_SN1__myristoyl__SN2__lauroyl: PS synthase (strict sn state) | CDP-diacylglycerol (myristoyl, lauroyl) + L-serine -> phosphatidylserine (myristoyl, lauroyl) + H+_p+1 + CMP | ER membrane | 2.7.8.8 | YALI1_D10930g [YALI1D10930g] | -
UL_R1792_SN1__myristoyl__SN2__lauroyl: phosphatidyl-L-serine transport, ER membrane-mitochondrial membrane (strict sn state) | phosphatidylserine (myristoyl, lauroyl) [ER membrane] <-> phosphatidylserine (myristoyl, lauroyl) [mitochondrial membrane] | several | - | - | -
UL_R629_SN1__myristoyl__SN2__lauroyl: phosphatidylserine decarboxylase (strict sn state) | H+_p+1 + phosphatidylserine (myristoyl, lauroyl) -> phosphatidylethanolamine (myristoyl, lauroyl) + CO2 | mitochondrial membrane | - | YALI1_D27274g [YALI1D27274g] | -
UL_R1793_SN1__myristoyl__SN2__lauroyl: phosphatidylethanolamine transport, mitochondrial membrane-ER membrane (strict sn state) | phosphatidylethanolamine (myristoyl, lauroyl) [mitochondrial membrane] <-> phosphatidylethanolamine (myristoyl, lauroyl) [ER membrane] | several | - | - | -
UL_R1787_SN1__myristoyl__SN2__lauroyl: phosphatidylethanolamine transport, ER membrane-lipid particle (strict sn state) | phosphatidylethanolamine (myristoyl, lauroyl) [ER membrane] <-> phosphatidylethanolamine (myristoyl, lauroyl) [lipid particle] | several | - | - | -
UL_R1835_SN1__myristoyl__SN2__lauroyl: phosphatidylethanolamine methyltransferase (strict sn state) | S-adenosyl-L-methionine + phosphatidylethanolamine (myristoyl, lauroyl) -> phosphatidyl-N-methylethanolamine (myristoyl, lauroyl) + H+_p+1 + S-adenosyl-L-homocysteine | ER membrane | 2.1.1.17 | COBRAProtein930 [YALI1E07347g] | -
UL_R1845_SN1__myristoyl__SN2__lauroyl: phospholipid methyltransferase (strict sn state) | S-adenosyl-L-methionine + phosphatidyl-N-methylethanolamine (myristoyl, lauroyl) -> phosphatidyl-N,N-dimethylethanolamine (myristoyl, lauroyl) + H+_p+1 + S-adenosyl-L-homocysteine | ER membrane | 2.1.1.71 | COBRAProtein938 [YALI1E15432g] | -
UL_R1844_SN1__myristoyl__SN2__lauroyl: phospholipid methyltransferase (strict sn state) | S-adenosyl-L-methionine + phosphatidyl-N,N-dimethylethanolamine (myristoyl, lauroyl) -> phosphatidylcholine (myristoyl, lauroyl) + H+_p+1 + S-adenosyl-L-homocysteine | ER membrane | 2.1.1.71 | COBRAProtein938 [YALI1E15432g] | -
UL_R1786_SN1__myristoyl__SN2__lauroyl: phosphatidylcholine transport, ER membrane-lipid particle (strict sn state) | phosphatidylcholine (myristoyl, lauroyl) [ER membrane] <-> phosphatidylcholine (myristoyl, lauroyl) [lipid particle] | several | - | - | -
UL_R1841_SN1__lauroyl__SN2__linoleoyl: PS synthase (strict sn state) | CDP-diacylglycerol (lauroyl, linoleoyl) + L-serine -> phosphatidylserine (lauroyl, linoleoyl) + H+_p+1 + CMP | ER membrane | 2.7.8.8 | YALI1_D10930g [YALI1D10930g] | -
UL_R1792_SN1__lauroyl__SN2__linoleoyl: phosphatidyl-L-serine transport, ER membrane-mitochondrial membrane (strict sn state) | phosphatidylserine (lauroyl, linoleoyl) [ER membrane] <-> phosphatidylserine (lauroyl, linoleoyl) [mitochondrial membrane] | several | - | - | -
UL_R629_SN1__lauroyl__SN2__linoleoyl: phosphatidylserine decarboxylase (strict sn state) | H+_p+1 + phosphatidylserine (lauroyl, linoleoyl) -> phosphatidylethanolamine (lauroyl, linoleoyl) + CO2 | mitochondrial membrane | - | YALI1_D27274g [YALI1D27274g] | -
UL_R1793_SN1__lauroyl__SN2__linoleoyl: phosphatidylethanolamine transport, mitochondrial membrane-ER membrane (strict sn state) | phosphatidylethanolamine (lauroyl, linoleoyl) [mitochondrial membrane] <-> phosphatidylethanolamine (lauroyl, linoleoyl) [ER membrane] | several | - | - | -
UL_R1787_SN1__lauroyl__SN2__linoleoyl: phosphatidylethanolamine transport, ER membrane-lipid particle (strict sn state) | phosphatidylethanolamine (lauroyl, linoleoyl) [ER membrane] <-> phosphatidylethanolamine (lauroyl, linoleoyl) [lipid particle] | several | - | - | -
UL_R1835_SN1__lauroyl__SN2__linoleoyl: phosphatidylethanolamine methyltransferase (strict sn state) | S-adenosyl-L-methionine + phosphatidylethanolamine (lauroyl, linoleoyl) -> phosphatidyl-N-methylethanolamine (lauroyl, linoleoyl) + H+_p+1 + S-adenosyl-L-homocysteine | ER membrane | 2.1.1.17 | COBRAProtein930 [YALI1E07347g] | -
UL_R1845_SN1__lauroyl__SN2__linoleoyl: phospholipid methyltransferase (strict sn state) | S-adenosyl-L-methionine + phosphatidyl-N-methylethanolamine (lauroyl, linoleoyl) -> phosphatidyl-N,N-dimethylethanolamine (lauroyl, linoleoyl) + H+_p+1 + S-adenosyl-L-homocysteine | ER membrane | 2.1.1.71 | COBRAProtein938 [YALI1E15432g] | -
UL_R1844_SN1__lauroyl__SN2__linoleoyl: phospholipid methyltransferase (strict sn state) | S-adenosyl-L-methionine + phosphatidyl-N,N-dimethylethanolamine (lauroyl, linoleoyl) -> phosphatidylcholine (lauroyl, linoleoyl) + H+_p+1 + S-adenosyl-L-homocysteine | ER membrane | 2.1.1.71 | COBRAProtein938 [YALI1E15432g] | -
UL_R1786_SN1__lauroyl__SN2__linoleoyl: phosphatidylcholine transport, ER membrane-lipid particle (strict sn state) | phosphatidylcholine (lauroyl, linoleoyl) [ER membrane] <-> phosphatidylcholine (lauroyl, linoleoyl) [lipid particle] | several | - | - | -
UL_R1841_SN1__lauroyl__SN2__oleoyl: PS synthase (strict sn state) | CDP-diacylglycerol (lauroyl, oleoyl) + L-serine -> phosphatidylserine (lauroyl, oleoyl) + H+_p+1 + CMP | ER membrane | 2.7.8.8 | YALI1_D10930g [YALI1D10930g] | -
UL_R1792_SN1__lauroyl__SN2__oleoyl: phosphatidyl-L-serine transport, ER membrane-mitochondrial membrane (strict sn state) | phosphatidylserine (lauroyl, oleoyl) [ER membrane] <-> phosphatidylserine (lauroyl, oleoyl) [mitochondrial membrane] | several | - | - | -
UL_R629_SN1__lauroyl__SN2__oleoyl: phosphatidylserine decarboxylase (strict sn state) | H+_p+1 + phosphatidylserine (lauroyl, oleoyl) -> phosphatidylethanolamine (lauroyl, oleoyl) + CO2 | mitochondrial membrane | - | YALI1_D27274g [YALI1D27274g] | -
UL_R1793_SN1__lauroyl__SN2__oleoyl: phosphatidylethanolamine transport, mitochondrial membrane-ER membrane (strict sn state) | phosphatidylethanolamine (lauroyl, oleoyl) [mitochondrial membrane] <-> phosphatidylethanolamine (lauroyl, oleoyl) [ER membrane] | several | - | - | -
UL_R1787_SN1__lauroyl__SN2__oleoyl: phosphatidylethanolamine transport, ER membrane-lipid particle (strict sn state) | phosphatidylethanolamine (lauroyl, oleoyl) [ER membrane] <-> phosphatidylethanolamine (lauroyl, oleoyl) [lipid particle] | several | - | - | -
UL_R1835_SN1__lauroyl__SN2__oleoyl: phosphatidylethanolamine methyltransferase (strict sn state) | S-adenosyl-L-methionine + phosphatidylethanolamine (lauroyl, oleoyl) -> phosphatidyl-N-methylethanolamine (lauroyl, oleoyl) + H+_p+1 + S-adenosyl-L-homocysteine | ER membrane | 2.1.1.17 | COBRAProtein930 [YALI1E07347g] | -
UL_R1845_SN1__lauroyl__SN2__oleoyl: phospholipid methyltransferase (strict sn state) | S-adenosyl-L-methionine + phosphatidyl-N-methylethanolamine (lauroyl, oleoyl) -> phosphatidyl-N,N-dimethylethanolamine (lauroyl, oleoyl) + H+_p+1 + S-adenosyl-L-homocysteine | ER membrane | 2.1.1.71 | COBRAProtein938 [YALI1E15432g] | -
UL_R1844_SN1__lauroyl__SN2__oleoyl: phospholipid methyltransferase (strict sn state) | S-adenosyl-L-methionine + phosphatidyl-N,N-dimethylethanolamine (lauroyl, oleoyl) -> phosphatidylcholine (lauroyl, oleoyl) + H+_p+1 + S-adenosyl-L-homocysteine | ER membrane | 2.1.1.71 | COBRAProtein938 [YALI1E15432g] | -
UL_R1786_SN1__lauroyl__SN2__oleoyl: phosphatidylcholine transport, ER membrane-lipid particle (strict sn state) | phosphatidylcholine (lauroyl, oleoyl) [ER membrane] <-> phosphatidylcholine (lauroyl, oleoyl) [lipid particle] | several | - | - | -
UL_R1841_SN1__lauroyl__SN2__stearoyl: PS synthase (strict sn state) | CDP-diacylglycerol (lauroyl, stearoyl) + L-serine -> phosphatidylserine (lauroyl, stearoyl) + H+_p+1 + CMP | ER membrane | 2.7.8.8 | YALI1_D10930g [YALI1D10930g] | -
UL_R1792_SN1__lauroyl__SN2__stearoyl: phosphatidyl-L-serine transport, ER membrane-mitochondrial membrane (strict sn state) | phosphatidylserine (lauroyl, stearoyl) [ER membrane] <-> phosphatidylserine (lauroyl, stearoyl) [mitochondrial membrane] | several | - | - | -
UL_R629_SN1__lauroyl__SN2__stearoyl: phosphatidylserine decarboxylase (strict sn state) | H+_p+1 + phosphatidylserine (lauroyl, stearoyl) -> phosphatidylethanolamine (lauroyl, stearoyl) + CO2 | mitochondrial membrane | - | YALI1_D27274g [YALI1D27274g] | -
UL_R1793_SN1__lauroyl__SN2__stearoyl: phosphatidylethanolamine transport, mitochondrial membrane-ER membrane (strict sn state) | phosphatidylethanolamine (lauroyl, stearoyl) [mitochondrial membrane] <-> phosphatidylethanolamine (lauroyl, stearoyl) [ER membrane] | several | - | - | -
UL_R1787_SN1__lauroyl__SN2__stearoyl: phosphatidylethanolamine transport, ER membrane-lipid particle (strict sn state) | phosphatidylethanolamine (lauroyl, stearoyl) [ER membrane] <-> phosphatidylethanolamine (lauroyl, stearoyl) [lipid particle] | several | - | - | -
UL_R1835_SN1__lauroyl__SN2__stearoyl: phosphatidylethanolamine methyltransferase (strict sn state) | S-adenosyl-L-methionine + phosphatidylethanolamine (lauroyl, stearoyl) -> phosphatidyl-N-methylethanolamine (lauroyl, stearoyl) + H+_p+1 + S-adenosyl-L-homocysteine | ER membrane | 2.1.1.17 | COBRAProtein930 [YALI1E07347g] | -
UL_R1845_SN1__lauroyl__SN2__stearoyl: phospholipid methyltransferase (strict sn state) | S-adenosyl-L-methionine + phosphatidyl-N-methylethanolamine (lauroyl, stearoyl) -> phosphatidyl-N,N-dimethylethanolamine (lauroyl, stearoyl) + H+_p+1 + S-adenosyl-L-homocysteine | ER membrane | 2.1.1.71 | COBRAProtein938 [YALI1E15432g] | -
UL_R1844_SN1__lauroyl__SN2__stearoyl: phospholipid methyltransferase (strict sn state) | S-adenosyl-L-methionine + phosphatidyl-N,N-dimethylethanolamine (lauroyl, stearoyl) -> phosphatidylcholine (lauroyl, stearoyl) + H+_p+1 + S-adenosyl-L-homocysteine | ER membrane | 2.1.1.71 | COBRAProtein938 [YALI1E15432g] | -
UL_R1786_SN1__lauroyl__SN2__stearoyl: phosphatidylcholine transport, ER membrane-lipid particle (strict sn state) | phosphatidylcholine (lauroyl, stearoyl) [ER membrane] <-> phosphatidylcholine (lauroyl, stearoyl) [lipid particle] | several | - | - | -
UL_R1841_SN1__lauroyl__SN2__palmitoleoyl: PS synthase (strict sn state) | CDP-diacylglycerol (lauroyl, palmitoleoyl) + L-serine -> phosphatidylserine (lauroyl, palmitoleoyl) + H+_p+1 + CMP | ER membrane | 2.7.8.8 | YALI1_D10930g [YALI1D10930g] | -
UL_R1792_SN1__lauroyl__SN2__palmitoleoyl: phosphatidyl-L-serine transport, ER membrane-mitochondrial membrane (strict sn state) | phosphatidylserine (lauroyl, palmitoleoyl) [ER membrane] <-> phosphatidylserine (lauroyl, palmitoleoyl) [mitochondrial membrane] | several | - | - | -
UL_R629_SN1__lauroyl__SN2__palmitoleoyl: phosphatidylserine decarboxylase (strict sn state) | H+_p+1 + phosphatidylserine (lauroyl, palmitoleoyl) -> phosphatidylethanolamine (lauroyl, palmitoleoyl) + CO2 | mitochondrial membrane | - | YALI1_D27274g [YALI1D27274g] | -
UL_R1793_SN1__lauroyl__SN2__palmitoleoyl: phosphatidylethanolamine transport, mitochondrial membrane-ER membrane (strict sn state) | phosphatidylethanolamine (lauroyl, palmitoleoyl) [mitochondrial membrane] <-> phosphatidylethanolamine (lauroyl, palmitoleoyl) [ER membrane] | several | - | - | -
UL_R1787_SN1__lauroyl__SN2__palmitoleoyl: phosphatidylethanolamine transport, ER membrane-lipid particle (strict sn state) | phosphatidylethanolamine (lauroyl, palmitoleoyl) [ER membrane] <-> phosphatidylethanolamine (lauroyl, palmitoleoyl) [lipid particle] | several | - | - | -
UL_R1835_SN1__lauroyl__SN2__palmitoleoyl: phosphatidylethanolamine methyltransferase (strict sn state) | S-adenosyl-L-methionine + phosphatidylethanolamine (lauroyl, palmitoleoyl) -> phosphatidyl-N-methylethanolamine (lauroyl, palmitoleoyl) + H+_p+1 + S-adenosyl-L-homocysteine | ER membrane | 2.1.1.17 | COBRAProtein930 [YALI1E07347g] | -
UL_R1845_SN1__lauroyl__SN2__palmitoleoyl: phospholipid methyltransferase (strict sn state) | S-adenosyl-L-methionine + phosphatidyl-N-methylethanolamine (lauroyl, palmitoleoyl) -> phosphatidyl-N,N-dimethylethanolamine (lauroyl, palmitoleoyl) + H+_p+1 + S-adenosyl-L-homocysteine | ER membrane | 2.1.1.71 | COBRAProtein938 [YALI1E15432g] | -
UL_R1844_SN1__lauroyl__SN2__palmitoleoyl: phospholipid methyltransferase (strict sn state) | S-adenosyl-L-methionine + phosphatidyl-N,N-dimethylethanolamine (lauroyl, palmitoleoyl) -> phosphatidylcholine (lauroyl, palmitoleoyl) + H+_p+1 + S-adenosyl-L-homocysteine | ER membrane | 2.1.1.71 | COBRAProtein938 [YALI1E15432g] | -
UL_R1786_SN1__lauroyl__SN2__palmitoleoyl: phosphatidylcholine transport, ER membrane-lipid particle (strict sn state) | phosphatidylcholine (lauroyl, palmitoleoyl) [ER membrane] <-> phosphatidylcholine (lauroyl, palmitoleoyl) [lipid particle] | several | - | - | -
UL_R1841_SN1__lauroyl__SN2__palmitoyl: PS synthase (strict sn state) | CDP-diacylglycerol (lauroyl, palmitoyl) + L-serine -> phosphatidylserine (lauroyl, palmitoyl) + H+_p+1 + CMP | ER membrane | 2.7.8.8 | YALI1_D10930g [YALI1D10930g] | -
UL_R1792_SN1__lauroyl__SN2__palmitoyl: phosphatidyl-L-serine transport, ER membrane-mitochondrial membrane (strict sn state) | phosphatidylserine (lauroyl, palmitoyl) [ER membrane] <-> phosphatidylserine (lauroyl, palmitoyl) [mitochondrial membrane] | several | - | - | -
UL_R629_SN1__lauroyl__SN2__palmitoyl: phosphatidylserine decarboxylase (strict sn state) | H+_p+1 + phosphatidylserine (lauroyl, palmitoyl) -> phosphatidylethanolamine (lauroyl, palmitoyl) + CO2 | mitochondrial membrane | - | YALI1_D27274g [YALI1D27274g] | -
UL_R1793_SN1__lauroyl__SN2__palmitoyl: phosphatidylethanolamine transport, mitochondrial membrane-ER membrane (strict sn state) | phosphatidylethanolamine (lauroyl, palmitoyl) [mitochondrial membrane] <-> phosphatidylethanolamine (lauroyl, palmitoyl) [ER membrane] | several | - | - | -
UL_R1787_SN1__lauroyl__SN2__palmitoyl: phosphatidylethanolamine transport, ER membrane-lipid particle (strict sn state) | phosphatidylethanolamine (lauroyl, palmitoyl) [ER membrane] <-> phosphatidylethanolamine (lauroyl, palmitoyl) [lipid particle] | several | - | - | -
UL_R1835_SN1__lauroyl__SN2__palmitoyl: phosphatidylethanolamine methyltransferase (strict sn state) | S-adenosyl-L-methionine + phosphatidylethanolamine (lauroyl, palmitoyl) -> phosphatidyl-N-methylethanolamine (lauroyl, palmitoyl) + H+_p+1 + S-adenosyl-L-homocysteine | ER membrane | 2.1.1.17 | COBRAProtein930 [YALI1E07347g] | -
UL_R1845_SN1__lauroyl__SN2__palmitoyl: phospholipid methyltransferase (strict sn state) | S-adenosyl-L-methionine + phosphatidyl-N-methylethanolamine (lauroyl, palmitoyl) -> phosphatidyl-N,N-dimethylethanolamine (lauroyl, palmitoyl) + H+_p+1 + S-adenosyl-L-homocysteine | ER membrane | 2.1.1.71 | COBRAProtein938 [YALI1E15432g] | -
UL_R1844_SN1__lauroyl__SN2__palmitoyl: phospholipid methyltransferase (strict sn state) | S-adenosyl-L-methionine + phosphatidyl-N,N-dimethylethanolamine (lauroyl, palmitoyl) -> phosphatidylcholine (lauroyl, palmitoyl) + H+_p+1 + S-adenosyl-L-homocysteine | ER membrane | 2.1.1.71 | COBRAProtein938 [YALI1E15432g] | -
UL_R1786_SN1__lauroyl__SN2__palmitoyl: phosphatidylcholine transport, ER membrane-lipid particle (strict sn state) | phosphatidylcholine (lauroyl, palmitoyl) [ER membrane] <-> phosphatidylcholine (lauroyl, palmitoyl) [lipid particle] | several | - | - | -
UL_R1841_SN1__lauroyl__SN2__myristoyl: PS synthase (strict sn state) | CDP-diacylglycerol (lauroyl, myristoyl) + L-serine -> phosphatidylserine (lauroyl, myristoyl) + H+_p+1 + CMP | ER membrane | 2.7.8.8 | YALI1_D10930g [YALI1D10930g] | -
UL_R1792_SN1__lauroyl__SN2__myristoyl: phosphatidyl-L-serine transport, ER membrane-mitochondrial membrane (strict sn state) | phosphatidylserine (lauroyl, myristoyl) [ER membrane] <-> phosphatidylserine (lauroyl, myristoyl) [mitochondrial membrane] | several | - | - | -
UL_R629_SN1__lauroyl__SN2__myristoyl: phosphatidylserine decarboxylase (strict sn state) | H+_p+1 + phosphatidylserine (lauroyl, myristoyl) -> phosphatidylethanolamine (lauroyl, myristoyl) + CO2 | mitochondrial membrane | - | YALI1_D27274g [YALI1D27274g] | -
UL_R1793_SN1__lauroyl__SN2__myristoyl: phosphatidylethanolamine transport, mitochondrial membrane-ER membrane (strict sn state) | phosphatidylethanolamine (lauroyl, myristoyl) [mitochondrial membrane] <-> phosphatidylethanolamine (lauroyl, myristoyl) [ER membrane] | several | - | - | -
UL_R1787_SN1__lauroyl__SN2__myristoyl: phosphatidylethanolamine transport, ER membrane-lipid particle (strict sn state) | phosphatidylethanolamine (lauroyl, myristoyl) [ER membrane] <-> phosphatidylethanolamine (lauroyl, myristoyl) [lipid particle] | several | - | - | -
UL_R1835_SN1__lauroyl__SN2__myristoyl: phosphatidylethanolamine methyltransferase (strict sn state) | S-adenosyl-L-methionine + phosphatidylethanolamine (lauroyl, myristoyl) -> phosphatidyl-N-methylethanolamine (lauroyl, myristoyl) + H+_p+1 + S-adenosyl-L-homocysteine | ER membrane | 2.1.1.17 | COBRAProtein930 [YALI1E07347g] | -
UL_R1845_SN1__lauroyl__SN2__myristoyl: phospholipid methyltransferase (strict sn state) | S-adenosyl-L-methionine + phosphatidyl-N-methylethanolamine (lauroyl, myristoyl) -> phosphatidyl-N,N-dimethylethanolamine (lauroyl, myristoyl) + H+_p+1 + S-adenosyl-L-homocysteine | ER membrane | 2.1.1.71 | COBRAProtein938 [YALI1E15432g] | -
UL_R1844_SN1__lauroyl__SN2__myristoyl: phospholipid methyltransferase (strict sn state) | S-adenosyl-L-methionine + phosphatidyl-N,N-dimethylethanolamine (lauroyl, myristoyl) -> phosphatidylcholine (lauroyl, myristoyl) + H+_p+1 + S-adenosyl-L-homocysteine | ER membrane | 2.1.1.71 | COBRAProtein938 [YALI1E15432g] | -
UL_R1786_SN1__lauroyl__SN2__myristoyl: phosphatidylcholine transport, ER membrane-lipid particle (strict sn state) | phosphatidylcholine (lauroyl, myristoyl) [ER membrane] <-> phosphatidylcholine (lauroyl, myristoyl) [lipid particle] | several | - | - | -
UL_R1841_SN1__lauroyl__SN2__lauroyl: PS synthase (strict sn state) | CDP-diacylglycerol (lauroyl, lauroyl) + L-serine -> phosphatidylserine (lauroyl, lauroyl) + H+_p+1 + CMP | ER membrane | 2.7.8.8 | YALI1_D10930g [YALI1D10930g] | -
UL_R1792_SN1__lauroyl__SN2__lauroyl: phosphatidyl-L-serine transport, ER membrane-mitochondrial membrane (strict sn state) | phosphatidylserine (lauroyl, lauroyl) [ER membrane] <-> phosphatidylserine (lauroyl, lauroyl) [mitochondrial membrane] | several | - | - | -
UL_R629_SN1__lauroyl__SN2__lauroyl: phosphatidylserine decarboxylase (strict sn state) | H+_p+1 + phosphatidylserine (lauroyl, lauroyl) -> phosphatidylethanolamine (lauroyl, lauroyl) + CO2 | mitochondrial membrane | - | YALI1_D27274g [YALI1D27274g] | -
UL_R1793_SN1__lauroyl__SN2__lauroyl: phosphatidylethanolamine transport, mitochondrial membrane-ER membrane (strict sn state) | phosphatidylethanolamine (lauroyl, lauroyl) [mitochondrial membrane] <-> phosphatidylethanolamine (lauroyl, lauroyl) [ER membrane] | several | - | - | -
UL_R1787_SN1__lauroyl__SN2__lauroyl: phosphatidylethanolamine transport, ER membrane-lipid particle (strict sn state) | phosphatidylethanolamine (lauroyl, lauroyl) [ER membrane] <-> phosphatidylethanolamine (lauroyl, lauroyl) [lipid particle] | several | - | - | -
UL_R1835_SN1__lauroyl__SN2__lauroyl: phosphatidylethanolamine methyltransferase (strict sn state) | S-adenosyl-L-methionine + phosphatidylethanolamine (lauroyl, lauroyl) -> phosphatidyl-N-methylethanolamine (lauroyl, lauroyl) + H+_p+1 + S-adenosyl-L-homocysteine | ER membrane | 2.1.1.17 | COBRAProtein930 [YALI1E07347g] | -
UL_R1845_SN1__lauroyl__SN2__lauroyl: phospholipid methyltransferase (strict sn state) | S-adenosyl-L-methionine + phosphatidyl-N-methylethanolamine (lauroyl, lauroyl) -> phosphatidyl-N,N-dimethylethanolamine (lauroyl, lauroyl) + H+_p+1 + S-adenosyl-L-homocysteine | ER membrane | 2.1.1.71 | COBRAProtein938 [YALI1E15432g] | -
UL_R1844_SN1__lauroyl__SN2__lauroyl: phospholipid methyltransferase (strict sn state) | S-adenosyl-L-methionine + phosphatidyl-N,N-dimethylethanolamine (lauroyl, lauroyl) -> phosphatidylcholine (lauroyl, lauroyl) + H+_p+1 + S-adenosyl-L-homocysteine | ER membrane | 2.1.1.71 | COBRAProtein938 [YALI1E15432g] | -
UL_R1786_SN1__lauroyl__SN2__lauroyl: phosphatidylcholine transport, ER membrane-lipid particle (strict sn state) | phosphatidylcholine (lauroyl, lauroyl) [ER membrane] <-> phosphatidylcholine (lauroyl, lauroyl) [lipid particle] | several | - | - | -
R1760: lysoPA phosphatase, cytoplasm | H2O + 1-acyl-sn-glycerol 3-phosphate -> phosphate + 1-monoglyceride | cytoplasm | - | YALI1_F34187g [YALI1F34187g] | -
R1761: lysoPA phosphatase, vacuolar membrane | H2O + 1-acyl-sn-glycerol 3-phosphate -> phosphate + 1-monoglyceride | vacuolar membrane | - | YALI1_B19107g [YALI1B19107g] | -
R1762: lysoPA phosphatase, Golgi membrane | H2O + 1-acyl-sn-glycerol 3-phosphate -> phosphate + 1-monoglyceride | Golgi membrane | - | YALI1_B19107g [YALI1B19107g] | -
R1767: PC phospholipase A2, lipid particle | H2O + phosphatidylcholine -> H+_p+1 + fatty acid + 1-acylglycerophosphocholine | lipid particle | 3.1.1.- | YALI1_F13550g [YALI1F13550g] | -
R1768: PE phospholipase A2, lipid particle | H2O + phosphatidylethanolamine -> H+_p+1 + fatty acid + 1-acylglycerophosphoethanolamine | lipid particle | 3.1.1.- | YALI1_F13550g [YALI1F13550g] | -
R1770: PA kinase, vacuolar membrane | ATP + phosphatidate <-> ADP + 1,2-diacylglycerol 3-diphosphate | vacuolar membrane | - | - | -
R1870: fatty-acid--CoA ligase (octadecadienoate), ER membrane | CoA + ATP + linoleate -> diphosphate + AMP + linoleoyl-CoA | ER membrane | - | YALI1_D22124g [YALI1D22124g] | -
R1871: fatty-acid--CoA ligase (octadecadienoate), lipid particle | CoA + ATP + linoleate -> diphosphate + AMP + linoleoyl-CoA | lipid particle | - | YALI1_D22124g [YALI1D22124g] | -
UL_R353_SN1__linoleoyl: glycerol-3-phosphate/dihydroxyacetone phosphate acyltransferase (strict sn state) | linoleoyl-CoA + glycerol 3-phosphate -> lysophosphatidate (linoleoyl) + CoA | lipid particle | - | YALI1_C00230g [YALI1C00230g] | -
UL_R1846_SN1__linoleoyl__SN2__lauroyl: 1-acyl-sn-gylcerol-3-phosphate acyltransferase (strict sn state) | lauroyl-CoA + lysophosphatidate (linoleoyl) -> phosphatidate (linoleoyl, lauroyl) + CoA | lipid particle | 3.1.1.- | YALI1_E22736g [YALI1E22736g] or YALI1_F13550g [YALI1F13550g] or YALI1_D21511g [YALI1D21511g] | -
UL_R1790_SN1__linoleoyl__SN2__lauroyl: phosphatidate transport, lipid particle-ER membrane (strict sn state) | phosphatidate (linoleoyl, lauroyl) [lipid particle] <-> phosphatidate (linoleoyl, lauroyl) [ER membrane] | several | - | - | -
UL_R1773_SN1__linoleoyl__SN2__lauroyl: diacylglycerol pyrophosphate phosphatase (strict sn state) | phosphatidate (linoleoyl, lauroyl) + H2O -> diacylglycerol (linoleoyl, lauroyl) + phosphate | ER membrane | - | YALI1_D35593g [YALI1D35593g] | -